L-tryptophan degradation V (side chain pathway) in Blautia producta
Subsystem of YL58 (AGStecher/OMM12-Resource), a genome-scale metabolic model of Blautia producta. It holds 46 reactions and 6 genes.

1. Ethanol:NAD+ oxidoreductase, EC 1.1.1.1
   NAD + Ethanol <-> H+ + NADH + Acetaldehyde  (cytosol)
   Genes: QQQ91657_1 or QQQ93958_1
   KEGG R00754; MetaNetX MNXR95725

2. Acetaldehyde:NAD+ oxidoreductase, EC 1.2.1.3, 1.1.1.70
   H2O + NAD + Acetaldehyde -> 2 H+ + NADH + Acetate  (cytosol)
   Genes: QQQ93628_1 or QQQ94016_1
   KEGG R00710; MetaNetX MNXR95749

3. Acetaldehyde:NADP+ oxidoreductase, EC 1.2.1.5
   H2O + NADP + Acetaldehyde -> 2 H+ + NADPH + Acetate  (cytosol)
   KEGG R00711; MetaNetX MNXR95750

4. 3-aminopropanal:NAD+ oxidoreductase, EC 1.2.1.3, 1.1.1.70
   2 H+ + NADH + beta-Alanine <-> H2O + NAD + 3-Aminopropanal  (cytosol)
   Genes: QQQ93628_1 or QQQ94016_1
   KEGG R00904; MetaNetX MNXR95748

5. Glycerol:NAD+ oxidoreductase, EC 1.1.1.1
   NAD + Glycerol <-> H+ + NADH + D-Glyceraldehyde  (cytosol)
   Genes: QQQ91657_1 or QQQ92809_1 or QQQ93958_1
   KEGG R01036; MetaNetX MNXR95709

6. Retinol:NAD+ oxidoreductase, EC 1.1.1.1
   NAD + Retinol <-> H+ + NADH + Retinal  (cytosol)
   Genes: QQQ91657_1 or QQQ93958_1
   KEGG R02124; MetaNetX MNXR103439

7. Propane-1,3-diol:NAD+ 1-oxidoreductase, EC 1.1.1.1
   H+ + NADH + Propanal <-> NAD + Optal  (cytosol)
   Genes: QQQ91657_1 or QQQ91775_1 or QQQ93958_1
   KEGG R02377; MetaNetX MNXR95727

8. Phenylethylalcohol:NAD+ oxidoreductase, EC 1.1.1.1
   NAD + 2-phenylethanol <-> H+ + NADH + alpha-Tolualdehyde  (cytosol)
   Genes: QQQ91657_1 or QQQ93958_1
   KEGG R02611; MetaNetX MNXR95722

9. Phenylacetaldehyde:NAD+ oxidoreductase, EC 1.2.1.5
   H2O + NAD + alpha-Tolualdehyde <-> H+ + NADH + PACT  (cytosol)
   Genes: QQQ94016_1
   KEGG R02536; MetaNetX MNXR95743

10. Aldehyde:NADP+ oxidoreductase, EC 1.2.1.5
   H2O + NADP + alpha-Tolualdehyde <-> H+ + NADPH + PACT  (cytosol)
   Genes: QQQ94016_1
   KEGG R02537; MetaNetX MNXR95742

11. 3,4-Dihydroxyphenylacetaldehyde:NAD+ oxidoreductase, EC 1.2.1.3, 1.1.1.70
   H2O + NAD + Protocatechuatealdehyde <-> 2 H+ + NADH + Homoprotocatechuate  (cytosol)
   Genes: QQQ93628_1
   KEGG R03300; MetaNetX MNXR94831

12. 3,4-Dihydroxyphenylacetaldehyde:NADP+ oxidoreductase, EC 1.2.1.5
   H2O + NADP + Protocatechuatealdehyde <-> 2 H+ + NADPH + Homoprotocatechuate  (cytosol)
   Genes: QQQ94016_1
   KEGG R03302; MetaNetX MNXR94839

13. 4-Hydroxyphenylethanol:NAD+ oxidoreductase, EC 1.1.1.1
   NAD + Tyrosol <-> H+ + NADH + 4-Hydroxyphenylacetaldehyde  (cytosol)
   Genes: QQQ91657_1 or QQQ93958_1
   KEGG R04304; MetaNetX MNXR108795

14. 4-Hydroxyphenylacetaldehyde:NAD+ oxidoreductase, EC 1.2.1.5
   H2O + NAD + 4-Hydroxyphenylacetaldehyde <-> 2 H+ + NADH + 4-Hydroxyphenylacetate  (cytosol)
   MetaNetX MNXR95004

15. 4-Hydroxyphenylacetaldehyde:NADP+ oxidoreductase, EC 1.2.1.5
   H2O + NADP + 4-Hydroxyphenylacetaldehyde <-> 2 H+ + NADPH + 4-Hydroxyphenylacetate  (cytosol)
   Genes: QQQ94016_1
   MetaNetX MNXR95016

16. rxn03282, EC 1.1.1.1
   NAD + 5beta-Cholestane-3alpha,7alpha,26-triol <-> H+ + NADH + 3alpha,7alpha-Dihydroxy-5beta-cholestan-26-al  (cytosol)
   Genes: QQQ91657_1 or QQQ93958_1
   KEGG R04805; MetaNetX MNXR109129

17. 3,4-Dihydroxyphenylethyleneglycol:NAD+ oxidoreductase, EC 1.1.1.1
   NAD + 3,4-Dihydroxyphenylethyleneglycol <-> H+ + NADH + 3,4-Dihydroxymandelaldehyde  (cytosol)
   Genes: QQQ91657_1 or QQQ93958_1
   KEGG R04880; MetaNetX MNXR94833

18. 3,4-Dihydroxymandelaldehyde:NAD+ oxidoreductase, EC 1.2.1.3, 1.1.1.70
   H2O + NAD + 3,4-Dihydroxymandelaldehyde <-> 2 H+ + NADH + Dihydroxymandelic acid  (cytosol)
   Genes: QQQ93628_1 or QQQ94016_1
   KEGG R04882; MetaNetX MNXR109188

19. 3,4-Dihydroxymandelaldehyde:NADP+ oxidoreductase, EC 1.2.1.5
   H2O + NADP + 3,4-Dihydroxymandelaldehyde <-> 2 H+ + NADPH + Dihydroxymandelic acid  (cytosol)
   Genes: QQQ94016_1
   KEGG R04883; MetaNetX MNXR109189

20. 3-Methoxy-4-hydroxyphenylacetaldehyde:NAD+ oxidoreductase, EC 1.2.1.5
   H2O + NAD + 3-Methoxy-4-hydroxyphenylacetaldehyde <-> 2 H+ + NADH + Homovanillate  (cytosol)
   Genes: QQQ94016_1
   KEGG R04888; MetaNetX MNXR109194

21. 3-Methoxy-4-hydroxyphenylacetaldehyde:NADP+ oxidoreductase, EC 1.2.1.5
   H2O + NADP + 3-Methoxy-4-hydroxyphenylacetaldehyde <-> 2 H+ + NADPH + Homovanillate  (cytosol)
   Genes: QQQ94016_1
   KEGG R04889; MetaNetX MNXR109195

22. 3-Methoxy-4-hydroxyphenylglycolaldehyde:NAD+ oxidoreductase, EC 1.2.1.3, 1.1.1.70
   H2O + NAD + 3-Methoxy-4-hydroxyphenylglycolaldehyde <-> 2 H+ + NADH + Vanillylmandelic acid  (cytosol)
   Genes: QQQ93628_1 or QQQ94016_1
   KEGG R04891; MetaNetX MNXR109196

23. 3-Methoxy-4-hydroxyphenylglycolaldehyde:NADP+ oxidoreductase, EC 1.2.1.5
   H2O + NADP + 3-Methoxy-4-hydroxyphenylglycolaldehyde <-> 2 H+ + NADPH + Vanillylmandelic acid  (cytosol)
   Genes: QQQ94016_1
   KEGG R04892; MetaNetX MNXR109197

24. 3-Methylimidazole acetaldehyde:NAD+ oxidoreductase, EC 1.2.1.5
   H2O + NAD + Methylimidazoleacetaldehyde <-> 2 H+ + NADH + Methylimidazoleacetate  (cytosol)
   Genes: QQQ94016_1
   KEGG R04996; MetaNetX MNXR109276

25. 3-Methylbutanol:NAD(P) oxidoreductase, EC 1.1.1.1
   NAD + Isoamyl alcohol <-> H+ + NADH + 3-Methylbutanal  (cytosol)
   Genes: QQQ91657_1 or QQQ93958_1
   MetaNetX MNXR95720

26. 1-hydroxymethylnaphthalene:NAD+ oxidoreductase, EC 1.1.1.1
   NAD + 1-Naphthalenemethanol <-> H+ + NADH + 1-Naphthaldehyde  (cytosol)
   Genes: QQQ91657_1 or QQQ93958_1
   KEGG R06917; MetaNetX MNXR110642

27. (2-naphthyl)methanol:NAD+ oxidoreductase, EC 1.1.1.1
   NAD + (2-Naphthyl)methanol <-> H+ + NADH + 2-Naphthaldehyde  (cytosol)
   Genes: QQQ91657_1 or QQQ93958_1
   KEGG R06927; MetaNetX MNXR110652

28. Chloral:NAD(P)+ oxidoreductase, EC 1.2.1.5
   NAD + Chloral hydrate -> 2 H+ + NADH + Trichloroacetate  (cytosol)
   Genes: QQQ94016_1
   KEGG R07104; MetaNetX MNXR110812

29. Trichloroethanol:NAD+ oxidoreductase, EC 1.1.1.1
   H+ + NADH + Chloral hydrate -> H2O + NAD + Trichloroethanol  (cytosol)
   Genes: QQQ91657_1 or QQQ93958_1
   KEGG R07105; MetaNetX MNXR110813

30. aldehyde dehydrogenase [NAD(P)+], EC 1.2.1.5
   H2O + NAD + Butanal -> 2 H+ + NADH + Butyrate  (cytosol)
   Genes: QQQ94016_1

31. aldehyde dehydrogenase (indole-3-acetaldehyde, NADP), mitochondrial, EC 1.2.1.5
   H2O + NADP + Indoleacetaldehyde <-> 2 H+ + NADPH + Indoleacetate  (cytosol)
   Genes: QQQ94016_1

32. aldehyde dehydrogenase [NAD(P)+], EC 1.2.1.5
   H2O + NAD + Decanal <-> 2 H+ + NADH + Decanoate  (cytosol)
   Genes: QQQ94016_1
   MetaNetX MNXR120268

33. aldehyde dehydrogenase [NAD(P)+], EC 1.2.1.5
   H2O + NAD + Dodecanal <-> 2 H+ + NADH + ddca  (cytosol)
   Genes: QQQ94016_1
   MetaNetX MNXR120269

34. aldehyde dehydrogenase [NAD(P)+], EC 1.2.1.5
   H2O + NAD + tetradecanal <-> 2 H+ + NADH + Myristic acid  (cytosol)
   Genes: QQQ94016_1

35. aldehyde dehydrogenase [NAD(P)+], EC 1.2.1.5
   H2O + NAD + pentanal <-> 2 H+ + NADH + Valerate  (cytosol)
   Genes: QQQ94016_1

36. aldehyde dehydrogenase [NAD(P)+], EC 1.2.1.5
   H2O + NAD + hexanal <-> 2 H+ + NADH + Hexanoate  (cytosol)
   Genes: QQQ94016_1

37. aldehyde dehydrogenase [NAD(P)+], EC 1.2.1.5
   H2O + NAD + Heptanal <-> 2 H+ + NADH + HPA  (cytosol)
   Genes: QQQ94016_1

38. aldehyde dehydrogenase [NAD(P)+], EC 1.2.1.5
   H2O + NAD + nonanal <-> 2 H+ + NADH + Nonanoate  (cytosol)
   Genes: QQQ94016_1

39. alcophosphamide:NAD+ oxidoreductase, EC 1.1.1.1
   H+ + NADH + Aldophosphamide <-> NAD + Alcophosphamide  (cytosol)
   Genes: QQQ91657_1 or QQQ93958_1
   KEGG R08281; MetaNetX MNXR111836

40. carboxyphosphamide:NAD+ oxidoreductase, EC 1.2.1.5
   H2O + NAD + Aldophosphamide <-> 2 H+ + NADH + Carboxyphosphamide  (cytosol)
   Genes: QQQ94016_1
   KEGG R08282; MetaNetX MNXR111837

41. carboxyphosphamide:NADP+ oxidoreductase, EC 1.2.1.5
   H2O + NADP + Aldophosphamide <-> 2 H+ + NADPH + Carboxyphosphamide  (cytosol)
   Genes: QQQ94016_1
   KEGG R08283; MetaNetX MNXR111838

42. 2-phenyl-1,3-propanediol monocarbamate:NAD+ oxidoreductase, EC 1.1.1.1
   NAD + 2-Phenyl-1,3-propanediol monocarbamate <-> H+ + NADH + 3-Carbamoyl-2-phenylpropionaldehyde  (cytosol)
   Genes: QQQ91657_1 or QQQ93958_1
   KEGG R08306; MetaNetX MNXR111858

43. 3-carbamoyl-2-phenylpropionaldehyde:NAD+ oxidoreductase, EC 1.2.1.5
   H2O + NAD + 3-Carbamoyl-2-phenylpropionaldehyde <-> 2 H+ + NADH + 3-Carbamoyl-2-phenylpropionic acid  (cytosol)
   Genes: QQQ94016_1
   KEGG R08307; MetaNetX MNXR111859

44. 4-hydroxy-5-phenyltetrahydro-1,3-oxazin-2-one:NAD+ oxidoreductase, EC 1.1.1.1
   NAD + 4-Hydroxy-5-phenyltetrahydro-1,3-oxazin-2-one <-> H+ + NADH + 5-Phenyl-1,3-oxazinane-2,4-dione  (cytosol)
   Genes: QQQ91657_1 or QQQ93958_1
   KEGG R08310; MetaNetX MNXR111862

45. trans-3-Chloro-2-propene-1-ol:NAD+ oxidoreductase, EC 1.1.1.1
   NAD + trans-3-Chloro-2-propene-1-ol <-> H+ + NADH + 3-Chloroallyl aldehyde  (cytosol)
   Genes: QQQ91657_1 or QQQ93958_1
   KEGG R05233; MetaNetX MNXR109409

46. cis-3-Chloro-2-propene-1-ol:NAD+ oxidoreductase, EC 1.1.1.1
   NAD + cis-3-Chloro-2-propene-1-ol <-> H+ + NADH + cis-3-Chloroallyl aldehyde  (cytosol)
   Genes: QQQ91657_1 or QQQ93958_1
   KEGG R05234; MetaNetX MNXR109410

Genes: QQQ93628_1, QQQ94016_1, QQQ91657_1, QQQ93958_1, QQQ92809_1, QQQ91775_1